One subsystem of ER (cumbof/muODE), a genome-scale metabolic model of an organism or community that the file does not name: 16 reactions and 7 genes.

1. Adenosine:phosphate alpha-D-ribosyltransferase, EC 2.4.2.1
   Phosphate + Adenosine <-> Adenine + Ribose 1-phosphate  (cytosol)
   Genes: CP001107_1_262

2. Deoxyadenosine:orthophosphate ribosyltransferase, EC 2.4.2.1
   Phosphate + Deoxyadenosine <-> Adenine + deoxyribose-1-phosphate  (cytosol)
   Genes: CP001107_1_262

3. Deoxyguanosine:orthophosphate ribosyltransferase, EC 2.4.2.1
   Phosphate + Deoxyguanosine <-> Guanine + deoxyribose-1-phosphate  (cytosol)
   Genes: CP001107_1_262

4. guanosine:phosphate alpha-D-ribosyltransferase, EC 2.4.2.1
   Phosphate + Guanosine <-> Ribose 1-phosphate + Guanine  (cytosol)
   Genes: CP001107_1_262

5. inosine:phosphate alpha-D-ribosyltransferase, EC 2.4.2.1
   Phosphate + Inosine <-> Ribose 1-phosphate + HYXN  (cytosol)
   Genes: CP001107_1_262

6. Deoxyinosine:orthophosphate ribosyltransferase, EC 2.4.2.1
   Phosphate + Deoxyinosine <-> HYXN + deoxyribose-1-phosphate  (cytosol)
   Genes: CP001107_1_262

7. deoxyuridine:orthophosphate 2-deoxy-D-ribosyltransferase, EC 2.4.2.1
   Phosphate + Deoxyuridine <-> Uracil + deoxyribose-1-phosphate  (cytosol)
   Genes: CP001107_1_262

8. purine-nucleoside:phosphate ribosyltransferase, EC 2.4.2.1
   Phosphate + Nebularine <-> Ribose 1-phosphate + Purine  (cytosol)
   Genes: CP001107_1_262

9. 1,2-Ethanediol:NAD+ oxidoreductase, EC 1.1.1.77
   NAD + 1,2-Ethanediol <-> H+ + NADH + Glycolaldehyde  (cytosol)
   Genes: CP001107_1_1973 or CP001107_1_86 or CP001107_1_946

10. Propane-1,2-diol:NAD+ oxidoreductase, EC 1.1.1.77
   NAD + 1,2-Propanediol <-> H+ + NADH + L-Lactaldehyde  (cytosol)
   Genes: CP001107_1_1973 or CP001107_1_86 or CP001107_1_946

11. (S)-Propane-1,2-diol:NAD+ oxidoreductase, EC 1.1.1.77
   NAD + (2S)-propane-1,2-diol <-> H+ + NADH + L-Lactaldehyde  (cytosol)
   Genes: CP001107_1_1973 or CP001107_1_86 or CP001107_1_946

12. N-Ribosylnicotinamide:orthophosphate ribosyltransferase, EC 2.4.2.1
   Phosphate + N-Ribosylnicotinamide -> H+ + Ribose 1-phosphate + Nicotinamide  (cytosol)
   Genes: CP001107_1_262

13. Nicotinate D-ribonucleoside:orthophosphate ribosyltransferase, EC 2.4.2.1
   Phosphate + Nicotinate D-ribonucleoside -> H+ + Ribose 1-phosphate + Niacin  (cytosol)
   Genes: CP001107_1_262

14. Xanthosine:orthophosphate ribosyltransferase, EC 2.4.2.1
   Phosphate + Xanthosine -> Ribose 1-phosphate + XAN  (cytosol)
   Genes: CP001107_1_262

15. (R)-Propane-1,2-diol:NAD+ oxidoreductase, EC 1.1.1.77
   NAD + (R)-1,2-Propanediol <-> H+ + NADH + D-Lactaldehyde  (cytosol)
   Genes: CP001107_1_1973 or CP001107_1_86 or CP001107_1_946

16. ribose 1,5-bisphosphate isomerase, EC 5.3.1.29
   Ribose 1,5-bisphosphate <-> 2 H+ + D-Ribulose 1,5-bisphosphate  (cytosol)
   Genes: CP001107_1_1420 or CP001107_1_1532 or CP001107_1_2500

Genes: CP001107_1_262, CP001107_1_1973, CP001107_1_86, CP001107_1_946, CP001107_1_1420, CP001107_1_1532, CP001107_1_2500

Subsystem: PWY-8440